blankName (saracardoso/Metabolic_Models): Glycosphingolipid biosynthesis-globo series
Organism: Homo sapiens
10 reactions and 13 genes.

1. MAR00806, EC 2.4.1.79
   globotriaosylceramide + UDP-N-acetyl-D-galactosamine => globoside + H+ + UDP  (lysosome)
   Genes: B3GALNT1
   KEGG R05962; MetaNetX MNXR96156 Closed in the default model.

2. MAR00801, EC 2.4.1.228
   LacCer pool + UDP-galactose => globotriaosylceramide + H+ + UDP  (cytosol)
   Genes: A4GALT
   KEGG R05960; MetaNetX MNXR108202 Closed in the default model.

3. MAR00803, EC 3.2.1.22
   globotriaosylceramide + H2O => galactose + LacCer pool  (cytosol)
   Genes: GLA
   KEGG R05961; MetaNetX MNXR108300

4. MAR00805, EC 2.4.1.79
   globotriaosylceramide + UDP-N-acetyl-D-galactosamine => globoside + H+ + UDP  (cytosol)
   Genes: B3GALNT1
   KEGG R05962; MetaNetX MNXR96156 Closed in the default model.

5. MAR00807, EC 3.2.1.52
   globoside + H2O => globotriaosylceramide + N-acetylgalactosamine  (cytosol)
   Genes: HEXB or HEXD or HEXA
   KEGG R05963; MetaNetX MNXR108717

6. MAR00809, EC 2.4.1.-
   globoside + UDP-galactose => galactosylgloboside + H+ + UDP  (cytosol)
   Genes: B3GALT5
   KEGG R05964; MetaNetX MNXR96166 Closed in the default model.

7. MAR00812, EC 2.4.99.4
   CMP-N-acetylneuraminate + galactosylgloboside => CMP + monosialylgalactosylgloboside  (cytosol)
   Genes: ST3GAL1 or ST3GAL4 or ST3GAL2
   KEGG R05967; MetaNetX MNXR109965 Closed in the default model.

8. MAR00814, EC 2.4.99.8
   monosialylgalactosylgloboside + UDP-N-acetyl-D-galactosamine => H+ + UDP + V3(NeuAc)2-Gb5Cer  (cytosol)
   Genes: ST8SIA1 Closed in the default model.

9. MAR00810, EC 2.4.1.88
   globoside + UDP-N-acetyl-D-galactosamine => H+ + IV3GalNAca-Gb4Cer + UDP  (cytosol)
   Genes: GBGT1
   KEGG R05965; MetaNetX MNXR108715 Closed in the default model.

10. MAR00811, EC 3.2.1.49
   H2O + IV3GalNAca-Gb4Cer => globoside + N-acetylgalactosamine  (cytosol)
   Genes: NAGA
   KEGG R05966; MetaNetX MNXR108716 Closed in the default model.